# Biosynthesis of cofactors - Staphylococcus aureus subsp. aureus SA268 (CA-MRSA)
KEGG pathway saug01240
Organism: Staphylococcus aureus subsp. aureus SA268 (CA-MRSA) (Prokaryotes > Bacteria > Bacilli > Staphylococcus)
Derived from the reference map by orthology, which does not show that the pathway is active here.
Class: Pathway map

## Riboflavin biosynthesis, plants and bacteria, GTP => riboflavin/FMN/FAD (module M00125, complete in this genome)
1) GTP => 2,5-Diamino-6-(5-phospho-D-ribosylamino)pyrimidin-4(3H)-one. GTP + 4 H2O <=> Formate + 2,5-Diamino-6-(5-phospho-D-ribosylamino)pyrimidin-4(3H)-one + 2 Orthophosphate (R00425, EC 3.5.4.25). Catalysed by 3,4-dihydroxy 2-butanone 4-phosphate synthase / GTP cyclohydrolase II: ribA (SA268_1716).
2) 2,5-Diamino-6-(5-phospho-D-ribosylamino)pyrimidin-4(3H)-one => 5-Amino-6-(5'-phosphoribosylamino)uracil. 2,5-Diamino-6-(5-phospho-D-ribosylamino)pyrimidin-4(3H)-one + H2O <=> 5-Amino-6-(5'-phosphoribosylamino)uracil + Ammonia (R03459, EC 3.5.4.26). Catalysed by diaminohydroxyphosphoribosylaminopyrimidine deaminase / 5-amino-6-(5-phosphoribosylamino)uracil reductase: ribD (SA268_1718).
3) 5-Amino-6-(5'-phosphoribosylamino)uracil => 5-Amino-6-(5'-phospho-D-ribitylamino)uracil. 5-Amino-6-(5'-phospho-D-ribitylamino)uracil + NADP+ <=> 5-Amino-6-(5'-phosphoribosylamino)uracil + NADPH + H+ (R03458, EC 1.1.1.193). Catalysed by diaminohydroxyphosphoribosylaminopyrimidine deaminase / 5-amino-6-(5-phosphoribosylamino)uracil reductase: ribD.
4) 5-Amino-6-(5'-phospho-D-ribitylamino)uracil => 5-Amino-6-(1-D-ribitylamino)uracil. 5-Amino-6-(5'-phospho-D-ribitylamino)uracil + H2O <=> 5-Amino-6-(1-D-ribitylamino)uracil + Orthophosphate (R07280, EC 3.1.3.104). Catalysed by 5-amino-6-(5-phospho-D-ribitylamino)uracil phosphatase: SA268_0853.
5) New starting compound: D-Ribulose 5-phosphate => L-3,4-Dihydroxybutan-2-one 4-phosphate. D-Ribulose 5-phosphate <=> L-3,4-Dihydroxybutan-2-one 4-phosphate + Formate (R07281, EC 4.1.99.12). Catalysed by 3,4-dihydroxy 2-butanone 4-phosphate synthase / GTP cyclohydrolase II: ribA.
6) 5-Amino-6-(1-D-ribitylamino)uracil + L-3,4-Dihydroxybutan-2-one 4-phosphate => 6,7-Dimethyl-8-(D-ribityl)lumazine. 5-Amino-6-(1-D-ribitylamino)uracil + L-3,4-Dihydroxybutan-2-one 4-phosphate <=> 6,7-Dimethyl-8-(D-ribityl)lumazine + 2 H2O + Orthophosphate (R04457, EC 2.5.1.78). Catalysed by 6,7-dimethyl-8-ribityllumazine synthase: ribH (SA268_1715).
7) 6,7-Dimethyl-8-(D-ribityl)lumazine => Riboflavin. 2 6,7-Dimethyl-8-(D-ribityl)lumazine <=> Riboflavin + 5-Amino-6-(1-D-ribitylamino)uracil (R00066, EC 2.5.1.9). Catalysed by riboflavin synthase: ribE (SA268_1717).
8) Riboflavin => FMN. ATP + Riboflavin <=> ADP + FMN (R00549, EC 2.7.1.26). Catalysed by riboflavin kinase / FMN adenylyltransferase: SA268_1164.
9) FMN => FAD. ATP + FMN <=> Diphosphate + FAD (R00161, EC 2.7.7.2). Catalysed by riboflavin kinase / FMN adenylyltransferase: SA268_1164.

## Menaquinone biosynthesis, chorismate (+ polyprenyl-PP) => menaquinol (module M00116, complete in this genome)
1) Chorismate <=> Isochorismate (R01717, EC 5.4.4.2). Catalysed by menaquinone-specific isochorismate synthase: SA268_0930.
2) Isochorismate => 2-Succinyl-5-enolpyruvyl-6-hydroxy-3-cyclohexene-1-carboxylate. Isochorismate + 2-Oxoglutarate <=> 2-Succinyl-5-enolpyruvyl-6-hydroxy-3-cyclohexene-1-carboxylate + CO2 (R08165, EC 2.2.1.9). Catalysed by 2-succinyl-5-enolpyruvyl-6-hydroxy-3-cyclohexene-1-carboxylate synthase: SA268_0931.
3) 2-Succinyl-5-enolpyruvyl-6-hydroxy-3-cyclohexene-1-carboxylate => (1R,6R)-6-Hydroxy-2-succinylcyclohexa-2,4-diene-1-carboxylate. 2-Succinyl-5-enolpyruvyl-6-hydroxy-3-cyclohexene-1-carboxylate <=> (1R,6R)-6-Hydroxy-2-succinylcyclohexa-2,4-diene-1-carboxylate + Pyruvate (R08166, EC 4.2.99.20). Catalysed by 2-succinyl-6-hydroxy-2,4-cyclohexadiene-1-carboxylate synthase: SA268_0932.
4) (1R,6R)-6-Hydroxy-2-succinylcyclohexa-2,4-diene-1-carboxylate => 2-Succinylbenzoate. 2-Succinylbenzoate + H2O <=> (1R,6R)-6-Hydroxy-2-succinylcyclohexa-2,4-diene-1-carboxylate (R04031, EC 4.2.1.113). Catalysed by o-succinylbenzoate synthase: SA268_1739.
5) 2-Succinylbenzoate => 2-Succinylbenzoyl-CoA. ATP + 2-Succinylbenzoate + CoA <=> AMP + Diphosphate + 2-Succinylbenzoyl-CoA (R04030, EC 6.2.1.26). Catalysed by o-succinylbenzoate---CoA ligase: SA268_1740.
6) 2-Succinylbenzoyl-CoA => 1,4-Dihydroxy-2-naphthoyl-CoA. 2-Succinylbenzoyl-CoA <=> 1,4-Dihydroxy-2-naphthoyl-CoA + H2O (R07263, EC 4.1.3.36). Catalysed by naphthoate synthase: menB (SA268_0933).
7) 1,4-Dihydroxy-2-naphthoyl-CoA => 1,4-Dihydroxy-2-naphthoate. 1,4-Dihydroxy-2-naphthoyl-CoA + H2O <=> 1,4-Dihydroxy-2-naphthoate + CoA (R07262, EC 3.1.2.28). Catalysed by 1,4-dihydroxy-2-naphthoyl-CoA hydrolase: SA268_0826.
8) 1,4-Dihydroxy-2-naphthoate + all-trans-Polyprenyl diphosphate => Demethylmenaquinol. all-trans-Polyprenyl diphosphate + 1,4-Dihydroxy-2-naphthoate <=> Demethylmenaquinol + Diphosphate + CO2 (R10757, EC 2.5.1.74). Catalysed by 1,4-dihydroxy-2-naphthoate polyprenyltransferase: SA268_0929.
9) Demethylmenaquinol => Menaquinol. Demethylmenaquinol + S-Adenosyl-L-methionine <=> Menaquinol + S-Adenosyl-L-homocysteine (R09736, EC 2.1.1.163). Catalysed by demethylmenaquinone methyltransferase / 2-methoxy-6-polyprenyl-1,4-benzoquinol methylase: menH (SA268_1364).

## Heme biosynthesis, bacteria, glutamyl-tRNA => coproporphyrin III => heme (module M00926, complete in this genome)
1) L-Glutamyl-tRNA(Glu) => (S)-4-Amino-5-oxopentanoate. L-Glutamyl-tRNA(Glu) + NADPH + H+ <=> (S)-4-Amino-5-oxopentanoate + tRNA(Glu) + NADP+ (R04109, EC 1.2.1.70). Catalysed by glutamyl-tRNA reductase: hemA (SA268_1621).
2) (S)-4-Amino-5-oxopentanoate => 5-Aminolevulinate. 5-Aminolevulinate <=> (S)-4-Amino-5-oxopentanoate (R02272, EC 5.4.3.8). Catalysed by glutamate-1-semialdehyde 2,1-aminomutase: hemL (SA268_1616), SA268_1860.
3) 5-Aminolevulinate => Porphobilinogen. 2 5-Aminolevulinate <=> Porphobilinogen + 2 H2O (R00036, EC 4.2.1.24). Catalysed by porphobilinogen synthase: hemB (SA268_1617).
4) Porphobilinogen => Hydroxymethylbilane. 4 Porphobilinogen + H2O <=> Hydroxymethylbilane + 4 Ammonia (R00084, EC 2.5.1.61). Catalysed by hydroxymethylbilane synthase: hemC (SA268_1619).
5) Hydroxymethylbilane => Uroporphyrinogen III. Hydroxymethylbilane <=> Uroporphyrinogen III + H2O (R03165, EC 4.2.1.75). Catalysed by uroporphyrinogen-III synthase: hemD (SA268_1618).
6) Uroporphyrinogen III => Coproporphyrinogen III. Uroporphyrinogen III <=> Coproporphyrinogen III + 4 CO2 (R03197, EC 4.1.1.37). Catalysed by uroporphyrinogen decarboxylase: hemE (SA268_1831).
7) Coproporphyrinogen III => Coproporphyrin III. Coproporphyrinogen III + 3 Oxygen <=> Coproporphyrin III + 3 Hydrogen peroxide (R04178, EC 1.3.3.15). Catalysed by protoporphyrinogen/coproporphyrinogen III oxidase: hemY (SA268_1829).
8) Coproporphyrin III => Fe-coproporphyrin III. Fe-coproporphyrin III + 2 H+ <=> Coproporphyrin III + Fe2+ (R11329, EC 4.99.1.9). Catalysed by protoporphyrin/coproporphyrin ferrochelatase: hemH (SA268_1830).
9) Fe-coproporphyrin III => Heme. Fe-coproporphyrin III + 2 Hydrogen peroxide <=> Heme + 2 CO2 + 4 H2O (R11522, EC 1.3.98.5). Catalysed by hydrogen peroxide-dependent heme synthase: SA268_0541.

## Tetrahydrofolate biosynthesis, GTP => THF (module M00126, complete in this genome)
1) GTP => Formamidopyrimidine nucleoside triphosphate. GTP + H2O <=> Formamidopyrimidine nucleoside triphosphate (R00428, EC 3.5.4.16). Catalysed by GTP cyclohydrolase IB: SA268_0520.
2) Formamidopyrimidine nucleoside triphosphate => 2,5-Diaminopyrimidine nucleoside triphosphate. Formamidopyrimidine nucleoside triphosphate + H2O <=> 2,5-Diaminopyrimidine nucleoside triphosphate + Formate (R05046, EC 3.5.4.16). Catalysed by GTP cyclohydrolase IB: SA268_0520.
3) 2,5-Diaminopyrimidine nucleoside triphosphate <=> 2,5-Diamino-6-(5'-triphosphoryl-3',4'-trihydroxy-2'-oxopentyl)-amino-4-oxopyrimidine (R05048, EC 3.5.4.16). Catalysed by GTP cyclohydrolase IB: SA268_0520.
4) 2,5-Diamino-6-(5'-triphosphoryl-3',4'-trihydroxy-2'-oxopentyl)-amino-4-oxopyrimidine => 7,8-Dihydroneopterin 3'-triphosphate. 7,8-Dihydroneopterin 3'-triphosphate + H2O <=> 2,5-Diamino-6-(5'-triphosphoryl-3',4'-trihydroxy-2'-oxopentyl)-amino-4-oxopyrimidine (R04639, EC 3.5.4.16). Catalysed by GTP cyclohydrolase IB: SA268_0520.
5) 7,8-Dihydroneopterin 3'-triphosphate => Dihydroneopterin phosphate. Reaction R04638. No gene is listed for this step.
6) Dihydroneopterin phosphate => 7,8-Dihydroneopterin. Reaction R04621. No gene is listed for this step.
* Alternative to steps 5-6: 7,8-Dihydroneopterin 3'-triphosphate => 7,8-Dihydroneopterin. 7,8-Dihydroneopterin 3'-triphosphate + 3 H2O <=> 7,8-Dihydroneopterin + 3 Orthophosphate (R04620, EC 3.1.3.1). Catalysed by alkaline phosphatase: phoB (SA268_2564).
7) 7,8-Dihydroneopterin => 6-(Hydroxymethyl)-7,8-dihydropterin. 7,8-Dihydroneopterin <=> Glycolaldehyde + 6-(Hydroxymethyl)-7,8-dihydropterin (R03504, EC 4.1.2.25). Catalysed by 7,8-dihydroneopterin aldolase/epimerase/oxygenase: folB (SA268_0467).
8) 6-(Hydroxymethyl)-7,8-dihydropterin => 6-Hydroxymethyl-7,8-dihydropterin diphosphate. ATP + 6-(Hydroxymethyl)-7,8-dihydropterin <=> AMP + 6-Hydroxymethyl-7,8-dihydropterin diphosphate (R03503, EC 2.7.6.3). Catalysed by 2-amino-4-hydroxy-6-hydroxymethyldihydropteridine diphosphokinase: folK (SA268_0468).
9) From the product of step 7: 6-(Hydroxymethyl)-7,8-dihydropterin => Dihydropteroate. 6-(Hydroxymethyl)-7,8-dihydropterin + 4-Aminobenzoate <=> Dihydropteroate + H2O (R03066, EC 2.5.1.15). Catalysed by dihydropteroate synthase: folP (SA268_0466).
10) From the product of step 8: 6-Hydroxymethyl-7,8-dihydropterin diphosphate => Dihydropteroate. 6-Hydroxymethyl-7,8-dihydropterin diphosphate + 4-Aminobenzoate <=> Diphosphate + Dihydropteroate (R03067, EC 2.5.1.15). Catalysed by dihydropteroate synthase: folP.
11) Dihydropteroate => Dihydrofolate. ATP + Dihydropteroate + L-Glutamate <=> ADP + Orthophosphate + Dihydrofolate (R02237, EC 6.3.2.12, 6.3.2.17). Catalysed by dihydrofolate synthase / folylpolyglutamate synthase: folC (SA268_1611).
12) Dihydrofolate <=> Tetrahydrofolate. Tetrahydrofolate + NAD+ <=> Dihydrofolate + NADH + H+ (R00936, EC 1.5.1.3). Catalysed by dihydrofolate reductase: dfrB (SA268_1321). Alternatively: Tetrahydrofolate + NADP+ <=> Dihydrofolate + NADPH + H+ (R00939, EC 1.5.1.3). Catalysed by dihydrofolate reductase: dfrB.

## Pyrimidine ribonucleotide biosynthesis, UMP => UDP/UTP,CDP/CTP (module M00052, complete in this genome)
1) UMP <=> UDP. ATP + UMP <=> ADP + UDP (R00158, EC 2.7.4.22). Catalysed by uridylate kinase: pyrH (SA268_1150).
2) UDP <=> UTP. ATP + UDP <=> ADP + UTP (R00156, EC 2.7.4.6). Catalysed by nucleoside-diphosphate kinase: ndk (SA268_1362).
3) UTP => CTP. ATP + UTP + Ammonia <=> ADP + Orthophosphate + CTP (R00571, EC 6.3.4.2). Catalysed by CTP synthase: pyrG (SA268_2040). Alternatively: ATP + UTP + L-Glutamine + H2O <=> ADP + Orthophosphate + CTP + L-Glutamate (R00573, EC 6.3.4.2). Catalysed by CTP synthase: pyrG.
4) CTP <=> CDP. ATP + CDP <=> ADP + CTP (R00570, EC 2.7.4.6). Catalysed by nucleoside-diphosphate kinase: ndk.

## Pantothenate biosynthesis, valine/L-aspartate => pantothenate (module M00119, complete in this genome)
1) L-Valine <=> 3-Methyl-2-oxobutanoic acid. L-Valine + 2-Oxoglutarate <=> 3-Methyl-2-oxobutanoic acid + L-Glutamate (R01214, EC 2.6.1.42). Catalysed by branched-chain amino acid aminotransferase: SA268_0507.
2) 3-Methyl-2-oxobutanoic acid => 2-Dehydropantoate. 5,10-Methylenetetrahydrofolate + 3-Methyl-2-oxobutanoic acid + H2O <=> Tetrahydrofolate + 2-Dehydropantoate (R01226, EC 2.1.2.11). Catalysed by 3-methyl-2-oxobutanoate hydroxymethyltransferase: panB (SA268_2535).
3) 2-Dehydropantoate => (R)-Pantoate. (R)-Pantoate + NADP+ <=> 2-Dehydropantoate + NADPH + H+ (R02472, EC 1.1.1.169). Catalysed by 2-dehydropantoate 2-reductase: SA268_2351, SA268_2536.
4) New starting compound: L-Aspartate => beta-Alanine. L-Aspartate <=> beta-Alanine + CO2 (R00489, EC 4.1.1.11). Catalysed by aspartate 1-decarboxylase: panD (SA268_2533).
5) (R)-Pantoate + beta-Alanine => Pantothenate. ATP + (R)-Pantoate + beta-Alanine <=> AMP + Diphosphate + Pantothenate (R02473, EC 6.3.2.1). Catalysed by pantoate--beta-alanine ligase: panC (SA268_2534).

## Coenzyme A biosynthesis, pantothenate => CoA (module M00120, complete in this genome)
1) Pantothenate => D-4'-Phosphopantothenate. ATP + Pantothenate <=> ADP + D-4'-Phosphopantothenate (R03018, EC 2.7.1.33). Catalysed by type II pantothenate kinase: coaW (SA268_2043).
2) D-4'-Phosphopantothenate => (R)-4'-Phosphopantothenoyl-L-cysteine. CTP + D-4'-Phosphopantothenate + L-Cysteine <=> CMP + Diphosphate + (R)-4'-Phosphopantothenoyl-L-cysteine (R04231, EC 6.3.2.5). Catalysed by phosphopantothenoylcysteine decarboxylase / phosphopantothenate---cysteine ligase: SA268_1103.
3) (R)-4'-Phosphopantothenoyl-L-cysteine => Pantetheine 4'-phosphate. (R)-4'-Phosphopantothenoyl-L-cysteine <=> Pantetheine 4'-phosphate + CO2 (R03269, EC 4.1.1.36). Catalysed by phosphopantothenoylcysteine decarboxylase / phosphopantothenate---cysteine ligase: SA268_1103.
4) Pantetheine 4'-phosphate => Dephospho-CoA. ATP + Pantetheine 4'-phosphate <=> Diphosphate + Dephospho-CoA (R03035, EC 2.7.7.3). Catalysed by pantetheine-phosphate adenylyltransferase: coaD (SA268_1012).
5) Dephospho-CoA => CoA. ATP + Dephospho-CoA <=> ADP + CoA (R00130, EC 2.7.1.24). Catalysed by dephospho-CoA kinase: coaE (SA268_1636).

## Biotin biosynthesis, pimeloyl-ACP/CoA => biotin (module M00123, complete in this genome)
1) Pimeloyl-[acyl-carrier protein] => 8-Amino-7-oxononanoate. Pimeloyl-[acyl-carrier protein] + L-Alanine <=> 8-Amino-7-oxononanoate + Acyl-carrier protein + CO2 (R10124, EC 2.3.1.47). Catalysed by 8-amino-7-oxononanoate synthase: SA268_2331.
2) New starting compound: Pimeloyl-CoA => 8-Amino-7-oxononanoate. Pimeloyl-CoA + L-Alanine <=> 8-Amino-7-oxononanoate + CoA + CO2 (R03210, EC 2.3.1.47). Catalysed by 8-amino-7-oxononanoate synthase: SA268_2331.
3) 8-Amino-7-oxononanoate => 7,8-Diaminononanoate. S-Adenosyl-L-methionine + 8-Amino-7-oxononanoate <=> S-Adenosyl-4-methylthio-2-oxobutanoate + 7,8-Diaminononanoate (R03231, EC 2.6.1.62). Catalysed by adenosylmethionine---8-amino-7-oxononanoate aminotransferase: bioA (SA268_2333).
4) 7,8-Diaminononanoate => Dethiobiotin. ATP + 7,8-Diaminononanoate + CO2 <=> ADP + Orthophosphate + Dethiobiotin (R03182, EC 6.3.3.3). Catalysed by dethiobiotin synthetase: SA268_2334.
5) Dethiobiotin => Biotin. Dethiobiotin + Sulfur donor + 2 S-Adenosyl-L-methionine + 2 e- + 2 H+ <=> Biotin + 2 L-Methionine + 2 5'-Deoxyadenosine (R01078, EC 2.8.1.6). Catalysed by biotin synthase: bioB (SA268_2332).

## Molybdenum cofactor biosynthesis, GTP => molybdenum cofactor (module M00880, complete in this genome)
1) GTP => (8S)-3',8-Cyclo-7,8-dihydroguanosine 5'-triphosphate. GTP + S-Adenosyl-L-methionine + Reduced acceptor <=> (8S)-3',8-Cyclo-7,8-dihydroguanosine 5'-triphosphate + 5'-Deoxyadenosine + L-Methionine + Acceptor (R09394, EC 4.1.99.22). Catalysed by GTP 3',8-cyclase: moaA (SA268_2169).
2) (8S)-3',8-Cyclo-7,8-dihydroguanosine 5'-triphosphate => Precursor Z. (8S)-3',8-Cyclo-7,8-dihydroguanosine 5'-triphosphate + H2O <=> Precursor Z + Diphosphate (R11372, EC 4.6.1.17). Catalysed by cyclic pyranopterin monophosphate synthase: moaC (SA268_2175).
3) Precursor Z => Molybdopterin. Precursor Z + 2 Thiocarboxy-[sulfur-carrier protein] <=> Molybdopterin + 2 Sulfur-carrier protein (R09395, EC 2.8.1.12). Catalysed by molybdopterin synthase catalytic subunit: moaE (SA268_2172).
4) Molybdopterin => Adenylated molybdopterin. ATP + Molybdopterin <=> Diphosphate + Adenylated molybdopterin (R09726, EC 2.7.7.75). Catalysed by molybdopterin adenylyltransferase: moaB (SA268_2176).
5) Adenylated molybdopterin => Molybdoenzyme molybdenum cofactor. Adenylated molybdopterin + Molybdate <=> Molybdoenzyme molybdenum cofactor + AMP + H2O (R09735, EC 2.10.1.1). Catalysed by molybdopterin molybdotransferase: moeA (SA268_2174).

## Adenine ribonucleotide biosynthesis, IMP => ADP,ATP (module M00049, complete in this genome)
1) IMP => N6-(1,2-Dicarboxyethyl)-AMP. GTP + IMP + L-Aspartate <=> GDP + Orthophosphate + N6-(1,2-Dicarboxyethyl)-AMP (R01135, EC 6.3.4.4). Catalysed by adenylosuccinate synthase: purA (SA268_0018).
2) N6-(1,2-Dicarboxyethyl)-AMP => AMP. N6-(1,2-Dicarboxyethyl)-AMP <=> Fumarate + AMP (R01083, EC 4.3.2.2). Catalysed by adenylosuccinate lyase: purB (SA268_1905).
3) AMP => ADP. ATP + AMP <=> 2 ADP (R00127, EC 2.7.4.3). Catalysed by adenylate kinase: adk (SA268_2131).
4) ADP => ATP. ATP + NDP <=> ADP + Nucleoside triphosphate (R00331, EC 2.7.4.6). Catalysed by nucleoside-diphosphate kinase: ndk.

## C1-unit interconversion, prokaryotes (module M00140, complete in this genome)
1) Tetrahydrofolate => 5,10-Methylenetetrahydrofolate. 5,10-Methylenetetrahydrofolate + Glycine + H2O <=> Tetrahydrofolate + L-Serine (R00945, EC 2.1.2.1). Catalysed by glycine hydroxymethyltransferase: glyA (SA268_2026).
2) 5,10-Methylenetetrahydrofolate <=> 5,10-Methenyltetrahydrofolate. 5,10-Methylenetetrahydrofolate + NADP+ <=> 5,10-Methenyltetrahydrofolate + NADPH (R01220, EC 1.5.1.5). Catalysed by methylenetetrahydrofolate dehydrogenase (NADP+) / methenyltetrahydrofolate cyclohydrolase: folD (SA268_0952).
3) 5,10-Methenyltetrahydrofolate <=> 10-Formyltetrahydrofolate. 5,10-Methenyltetrahydrofolate + H2O <=> 10-Formyltetrahydrofolate + H+ (R01655, EC 3.5.4.9). Catalysed by methylenetetrahydrofolate dehydrogenase (NADP+) / methenyltetrahydrofolate cyclohydrolase: folD.
4) 10-Formyltetrahydrofolate => Tetrahydrofolate. Tetrahydrofolate + Formate + ATP <=> ADP + Orthophosphate + 10-Formyltetrahydrofolate (R00943, EC 6.3.4.3). Catalysed by formate--tetrahydrofolate ligase: fhs (SA268_1681).

## Lipoic acid biosynthesis, animals and bacteria, octanoyl-ACP => dihydrolipoyl-H => dihydrolipoyl-E2 (module M00883, complete in this genome)
1) Octanoyl-[acp] => [Glycine cleavage system H]-N6-octanoyl-L-lysine. Octanoyl-[acp] + Glycine cleavage system H <=> [Glycine cleavage system H]-N6-octanoyl-L-lysine + Acyl-carrier protein (R12428, EC 2.3.1.181). Catalysed by lipoyl(octanoyl) transferase: SA268_1491.
2) [Glycine cleavage system H]-N6-octanoyl-L-lysine => Dihydrolipoylprotein. [Glycine cleavage system H]-N6-octanoyl-L-lysine + [Fe-S] cluster scaffold protein carrying a [4Fe-4S]2+ cluster + 2 S-Adenosyl-L-methionine + 2 Reduced [2Fe-2S] ferredoxin + 8 H+ <=> Dihydrolipoylprotein + [Fe-S] cluster scaffold protein + 2 Hydrogen sulfide + 4 Fe2+ + 2 L-Methionine + 2 5'-Deoxyadenosine + 2 Oxidized [2Fe-2S] ferredoxin (R12424, EC 2.8.1.8). Catalysed by lipoyl synthase: lipA (SA268_0807).
3) Dihydrolipoylprotein => Enzyme N6-(dihydrolipoyl)lysine. Dihydrolipoylprotein + Lipoyl-carrier protein E2 <=> Glycine cleavage system H + Enzyme N6-(dihydrolipoyl)lysine (R12432, EC 2.3.1.204). Catalysed by lipoyl-[GcvH]:protein N-lipoyltransferase: SA268_0543.

## Heme biosynthesis, plants and bacteria, glutamate => heme (module M00121, partly present)
1) L-Glutamate => L-Glutamyl-tRNA(Glu). tRNA(Glu) + L-Glutamate + ATP <=> L-Glutamyl-tRNA(Glu) + Diphosphate + AMP (R05578, EC 6.1.1.24). Catalysed by nondiscriminating glutamyl-tRNA synthetase: gltX (SA268_0480).
2) L-Glutamyl-tRNA(Glu) => (S)-4-Amino-5-oxopentanoate. Reaction R04109 (hemA), as in step 1 of module M00926.
3) (S)-4-Amino-5-oxopentanoate => 5-Aminolevulinate. Reaction R02272 (hemL, SA268_1860), as in step 2 of module M00926.
4) 5-Aminolevulinate => Porphobilinogen. Reaction R00036 (hemB), as in step 3 of module M00926.
5) Porphobilinogen => Hydroxymethylbilane. Reaction R00084 (hemC), as in step 4 of module M00926.
6) Hydroxymethylbilane => Uroporphyrinogen III. Reaction R03165 (hemD), as in step 5 of module M00926.
7) Uroporphyrinogen III => Coproporphyrinogen III. Reaction R03197 (hemE), as in step 6 of module M00926.
8) Coproporphyrinogen III => Protoporphyrinogen IX. Reaction R03220 or R06895. No gene is listed for this step.
9) Protoporphyrinogen IX => Protoporphyrin. Protoporphyrinogen IX + 3 Oxygen <=> Protoporphyrin + 3 Hydrogen peroxide (R03222, EC 1.3.3.4). Catalysed by protoporphyrinogen/coproporphyrinogen III oxidase: hemY.
10) Protoporphyrin => Heme. Protoporphyrin + Fe2+ <=> Heme + 2 H+ (R00310, EC 4.98.1.1). Catalysed by protoporphyrin/coproporphyrin ferrochelatase: hemH.

## Pimeloyl-ACP biosynthesis, BioC-BioH pathway, malonyl-ACP => pimeloyl-ACP (module M00572, partly present)
1) Malonyl-[acyl-carrier protein] => Malonyl-[acp] methyl ester. Reaction R09543. No gene is listed for this step.
2) Malonyl-[acp] methyl ester => 3-Ketoglutaryl-[acp] methyl ester. Malonyl-[acp] methyl ester + Malonyl-[acyl-carrier protein] <=> 3-Ketoglutaryl-[acp] methyl ester + CO2 + Acyl-carrier protein (R10115, EC 2.3.1.179). Catalysed by 3-oxoacyl-[acyl-carrier-protein] synthase II: fabF (SA268_0868).
3) 3-Ketoglutaryl-[acp] methyl ester => 3-Hydroxyglutaryl-[acp] methyl ester. 3-Ketoglutaryl-[acp] methyl ester + NADPH + H+ <=> 3-Hydroxyglutaryl-[acp] methyl ester + NADP+ (R10116, EC 1.1.1.100). Catalysed by 3-oxoacyl-[acyl-carrier protein] reductase: fabG (SA268_1123), SA268_1173.
4) 3-Hydroxyglutaryl-[acp] methyl ester => Enoylglutaryl-[acp] methyl ester. 3-Hydroxyglutaryl-[acp] methyl ester <=> Enoylglutaryl-[acp] methyl ester + H2O (R10117, EC 4.2.1.59). Catalysed by 3-hydroxyacyl-[acyl-carrier-protein] dehydratase: fabZ (SA268_2012).
5) Enoylglutaryl-[acp] methyl ester => Glutaryl-[acp] methyl ester. Enoylglutaryl-[acp] methyl ester + NADPH + H+ <=> Glutaryl-[acp] methyl ester + NADP+ (R10118, EC 1.3.1.10). Catalysed by enoyl-[acyl-carrier protein] reductase I: fabI (SA268_0895).
6) Glutaryl-[acp] methyl ester => 3-Ketopimeloyl-[acp] methyl ester. Glutaryl-[acp] methyl ester + Malonyl-[acyl-carrier protein] <=> 3-Ketopimeloyl-[acp] methyl ester + CO2 + Acyl-carrier protein (R10119, EC 2.3.1.179). Catalysed by 3-oxoacyl-[acyl-carrier-protein] synthase II: fabF.
7) 3-Ketopimeloyl-[acp] methyl ester => 3-Hydroxypimeloyl-[acp] methyl ester. 3-Ketopimeloyl-[acp] methyl ester + NADPH + H+ <=> 3-Hydroxypimeloyl-[acp] methyl ester + NADP+ (R10120, EC 1.1.1.100). Catalysed by 3-oxoacyl-[acyl-carrier protein] reductase: fabG, SA268_1173.
8) 3-Hydroxypimeloyl-[acp] methyl ester => Enoylpimeloyl-[acp] methyl ester. 3-Hydroxypimeloyl-[acp] methyl ester <=> Enoylpimeloyl-[acp] methyl ester + H2O (R10121, EC 4.2.1.59). Catalysed by 3-hydroxyacyl-[acyl-carrier-protein] dehydratase: fabZ.
9) Enoylpimeloyl-[acp] methyl ester => Pimeloyl-[acyl-carrier protein] methyl ester. Enoylpimeloyl-[acp] methyl ester + NADPH + H+ <=> Pimeloyl-[acyl-carrier protein] methyl ester + NADP+ (R10122, EC 1.3.1.10). Catalysed by enoyl-[acyl-carrier protein] reductase I: fabI.
10) Pimeloyl-[acyl-carrier protein] methyl ester => Pimeloyl-[acyl-carrier protein]. Reaction R09725. No gene is listed for this step.

## Siroheme biosynthesis, glutamyl-tRNA => siroheme (module M00846, partly present)
1) L-Glutamyl-tRNA(Glu) => (S)-4-Amino-5-oxopentanoate. Reaction R04109 (hemA), as in step 1 of module M00926.
2) (S)-4-Amino-5-oxopentanoate => 5-Aminolevulinate. Reaction R02272 (hemL, SA268_1860), as in step 2 of module M00926.
3) 5-Aminolevulinate => Porphobilinogen. Reaction R00036 (hemB), as in step 3 of module M00926.
4) Porphobilinogen => Hydroxymethylbilane. Reaction R00084 (hemC), as in step 4 of module M00926.
5) Hydroxymethylbilane => Uroporphyrinogen III. Reaction R03165 (hemD), as in step 5 of module M00926.
6) Uroporphyrinogen III => Precorrin 2. 2 S-Adenosyl-L-methionine + Uroporphyrinogen III <=> 2 S-Adenosyl-L-homocysteine + Precorrin 2 (R03194, EC 2.1.1.107). Catalysed by uroporphyrin-III C-methyltransferase: SA268_2304.
7) Precorrin 2 => Sirohydrochlorin. Precorrin 2 + NAD+ <=> Sirohydrochlorin + NADH + H+ (R03947, EC 1.3.1.76). Catalysed by precorrin-2 dehydrogenase: SA268_2555.
8) Sirohydrochlorin => Siroheme. Reaction R02864. No gene is listed for this step.

## De novo pyrimidine biosynthesis, glutamine (+ PRPP) => UMP (module M00051, partly present)
1) L-Glutamine => Carbamoyl phosphate. 2 ATP + L-Glutamine + HCO3- + H2O <=> 2 ADP + Orthophosphate + L-Glutamate + Carbamoyl phosphate (R00575, EC 6.3.5.5). Catalysed by carbamoyl-phosphate synthase large subunit: pyrAB (SA268_1094); carbamoyl-phosphate synthase small subunit: pyrAA (SA268_1093).
2) Carbamoyl phosphate => N-Carbamoyl-L-aspartate. Carbamoyl phosphate + L-Aspartate <=> Orthophosphate + N-Carbamoyl-L-aspartate (R01397, EC 2.1.3.2). Catalysed by aspartate carbamoyltransferase catalytic subunit: pyrB (SA268_1091).
3) N-Carbamoyl-L-aspartate => (S)-Dihydroorotate. (S)-Dihydroorotate + H2O <=> N-Carbamoyl-L-aspartate (R01993, EC 3.5.2.3). Catalysed by dihydroorotase: pyrC (SA268_1092).
4) (S)-Dihydroorotate => Orotate. (S)-Dihydroorotate + Fumarate <=> Orotate + Succinate (R01867, EC 1.3.98.1). Catalysed by dihydroorotate dehydrogenase (fumarate): SA268_2505.
5) Orotate + 5-Phospho-alpha-D-ribose 1-diphosphate => Orotidine 5'-phosphate. Orotidine 5'-phosphate + Diphosphate <=> Orotate + 5-Phospho-alpha-D-ribose 1-diphosphate (R01870, EC 2.4.2.10). Catalysed by orotate phosphoribosyltransferase: pyrE (SA268_1096).
6) Orotidine 5'-phosphate => UMP. Orotidine 5'-phosphate <=> UMP + CO2 (R00965, EC 4.1.1.23). Catalysed by orotidine-5'-phosphate decarboxylase: pyrF (SA268_1095).

## Further reactions
* Adenylyl-[sulfur-carrier protein] => Thiocarboxy-[sulfur-carrier protein]. [Enzyme]-S-sulfanylcysteine + Adenylyl-[sulfur-carrier protein] + Reduced acceptor <=> AMP + Thiocarboxy-[sulfur-carrier protein] + [Enzyme]-cysteine + Acceptor (R07461, EC 2.8.1.4). Catalysed by tRNA uracil 4-sulfurtransferase: thiI (SA268_1663).
* 4-Amino-2-methyl-5-(phosphooxymethyl)pyrimidine => 4-Amino-5-hydroxymethyl-2-methylpyrimidine diphosphate. ATP + 4-Amino-2-methyl-5-(phosphooxymethyl)pyrimidine <=> ADP + 4-Amino-5-hydroxymethyl-2-methylpyrimidine diphosphate (R04509, EC 2.7.4.7). Catalysed by hydroxymethylpyrimidine/phosphomethylpyrimidine kinase: thiD (SA268_2005).
* 4-Amino-5-hydroxymethyl-2-methylpyrimidine diphosphate + 2-(2-Carboxy-4-methylthiazol-5-yl)ethyl phosphate => Thiamin monophosphate. 4-Amino-5-hydroxymethyl-2-methylpyrimidine diphosphate + 2-(2-Carboxy-4-methylthiazol-5-yl)ethyl phosphate <=> Thiamin monophosphate + Diphosphate + CO2 (R10712, EC 2.5.1.3). Catalysed by thiamine-phosphate pyrophosphorylase: thiE (SA268_2003).
* 2-Methoxy-6-all-trans-polyprenyl-1,4-benzoquinol => 5-Methoxy-2-methyl-3-(all-trans-polyprenyl)benzene-1,4-diol. S-Adenosyl-L-methionine + 2-Methoxy-6-all-trans-polyprenyl-1,4-benzoquinol <=> S-Adenosyl-L-homocysteine + 5-Methoxy-2-methyl-3-(all-trans-polyprenyl)benzene-1,4-diol (R09737, EC 2.1.1.201). Catalysed by demethylmenaquinone methyltransferase / 2-methoxy-6-polyprenyl-1,4-benzoquinol methylase: menH.
* Nicotinate D-ribonucleotide => Deamino-NAD+. ATP + Nicotinate D-ribonucleotide <=> Diphosphate + Deamino-NAD+ (R03005, EC 2.7.7.18). Catalysed by nicotinate-nucleotide adenylyltransferase: SA268_1551.
* Deamino-NAD+ => NAD+. ATP + Deamino-NAD+ + Ammonia <=> AMP + Diphosphate + NAD+ (R00189, EC 6.3.1.5). Catalysed by NAD+ synthase: SA268_1909.
* D-Fructose 6-phosphate => D-Mannose 6-phosphate. D-Mannose 6-phosphate <=> D-Fructose 6-phosphate (R00772, EC 5.3.1.8). Catalysed by mannose-6-phosphate isomerase: SA268_2057, pmi (SA268_2579).
* D-Glucose 1-phosphate => UDP-glucose. UTP + D-Glucose 1-phosphate <=> Diphosphate + UDP-glucose (R00289, EC 2.7.7.9). Catalysed by UTP--glucose-1-phosphate uridylyltransferase: gtaB (SA268_2409).
* Thiamin monophosphate => Thiamine. Thiamin monophosphate + H2O <=> Thiamine + Orthophosphate (R02135, EC 3.1.3.1). Catalysed by alkaline phosphatase: phoB.
* Thiamine => Thiamin diphosphate. ATP + Thiamine <=> AMP + Thiamin diphosphate (R00619, EC 2.7.6.2). Catalysed by thiamine pyrophosphokinase: thiN (SA268_1115).
* Pimelate => Pimeloyl-CoA. ATP + Pimelate + CoA <=> AMP + Diphosphate + Pimeloyl-CoA (R03209, EC 6.2.1.14). Catalysed by 6-carboxyhexanoate--CoA ligase: SA268_2330.
* 3-Aminopropanal => beta-Alanine. 3-Aminopropanal + NAD+ + H2O <=> beta-Alanine + NADH + H+ (R00904, EC 1.2.1.3). Catalysed by aldehyde dehydrogenase (NAD+): SA268_0146, SA268_2035.
* 8-Amino-7-(carboxyamino)nonanoate => Dethiobiotin. 8-Amino-7-(carboxyamino)nonanoate + ATP <=> Dethiobiotin + ADP + Orthophosphate (R12934, EC 6.3.3.3). Catalysed by dethiobiotin synthetase: SA268_2334.
* [Lipoyl-carrier protein E2]-N6-octanoyl-L-lysine => Enzyme N6-(dihydrolipoyl)lysine. [Lipoyl-carrier protein E2]-N6-octanoyl-L-lysine + [Fe-S] cluster scaffold protein carrying a [4Fe-4S]2+ cluster + 2 S-Adenosyl-L-methionine + 2 Reduced [2Fe-2S] ferredoxin + 8 H+ <=> Enzyme N6-(dihydrolipoyl)lysine + [Fe-S] cluster scaffold protein + 2 Hydrogen sulfide + 4 Fe2+ + 2 L-Methionine + 2 5'-Deoxyadenosine + 2 Oxidized [2Fe-2S] ferredoxin (R12423, EC 2.8.1.8). Catalysed by lipoyl synthase: lipA.
* D-Ribose 5-phosphate + D-Glyceraldehyde 3-phosphate + L-Glutamine => Pyridoxal phosphate. D-Ribose 5-phosphate + D-Glyceraldehyde 3-phosphate + L-Glutamine <=> Pyridoxal phosphate + L-Glutamate + 3 H2O + Orthophosphate (R10089, EC 4.3.3.6). Catalysed by pyridoxal 5'-phosphate synthase pdxS subunit: SA268_0471; pyridoxal 5'-phosphate synthase pdxT subunit: SA268_0472.
* Chorismate => 4-Amino-4-deoxychorismate. Chorismate + L-Glutamine <=> 4-Amino-4-deoxychorismate + L-Glutamate (R01716, EC 2.6.1.85). Catalysed by para-aminobenzoate synthetase component II: SA268_0665; para-aminobenzoate synthetase component I: SA268_0666.
* 4-Amino-4-deoxychorismate => 4-Aminobenzoate. 4-Amino-4-deoxychorismate <=> 4-Aminobenzoate + Pyruvate (R05553, EC 4.1.3.38). Catalysed by 4-amino-4-deoxychorismate lyase: SA268_0667.
* Heme => Heme O. Heme + H2O + trans,trans-Farnesyl diphosphate <=> Heme O + Diphosphate (R07411, EC 2.5.1.141). Catalysed by heme o synthase: ctaB (SA268_1004).
* Heme O => Heme A. Heme O + H2O + 2 Acceptor <=> Heme A + 2 Reduced acceptor (R07412, EC 1.17.99.9). Catalysed by heme a synthase: ctaA (SA268_1003).
* GTP => 7,8-Dihydroneopterin 3'-triphosphate. GTP + H2O <=> 7,8-Dihydroneopterin 3'-triphosphate + Formate (R00424, EC 3.5.4.16). Catalysed by GTP cyclohydrolase IB: SA268_0520.
* 7,8-Dihydroneopterin 3'-triphosphate => 6-Pyruvoyltetrahydropterin. 7,8-Dihydroneopterin 3'-triphosphate <=> 6-Pyruvoyltetrahydropterin + Triphosphate (R04286, EC 4.2.3.12). Catalysed by 6-pyruvoyltetrahydropterin/6-carboxytetrahydropterin synthase: SA268_0663.
* 4-Methyl-5-(2-phosphooxyethyl)thiazole + 4-Amino-5-hydroxymethyl-2-methylpyrimidine diphosphate => Thiamin monophosphate. 4-Amino-5-hydroxymethyl-2-methylpyrimidine diphosphate + 4-Methyl-5-(2-phosphooxyethyl)thiazole <=> Diphosphate + Thiamin monophosphate (R03223, EC 2.5.1.3). Catalysed by thiamine-phosphate pyrophosphorylase: thiE.
* NAD+ => NADP+. ATP + NAD+ <=> ADP + NADP+ (R00104, EC 2.7.1.23). Catalysed by NAD+ kinase: SA268_0891.
* Dihydrofolate <=> Folate. Dihydrofolate + NAD+ <=> Folate + NADH + H+ (R02235, EC 1.5.1.3). Catalysed by dihydrofolate reductase: dfrB.
* Folate => Tetrahydrofolate. Tetrahydrofolate + 2 NAD+ <=> Folate + 2 NADH + 2 H+ (R00937, EC 1.5.1.3). Catalysed by dihydrofolate reductase: dfrB.
* Tetrahydrofolate <=> THF-L-glutamate. ATP + Tetrahydrofolate + L-Glutamate <=> ADP + Orthophosphate + THF-L-glutamate (R00942, EC 6.3.2.17). Catalysed by dihydrofolate synthase / folylpolyglutamate synthase: folC.
* Folate => Tetrahydrofolate. Tetrahydrofolate + 2 NADP+ <=> Folate + 2 NADPH + 2 H+ (R00940, EC 1.5.1.3). Catalysed by dihydrofolate reductase: dfrB.
* Dihydrofolate <=> Folate. Dihydrofolate + NADP+ <=> Folate + NADPH + H+ (R02236, EC 1.5.1.3). Catalysed by dihydrofolate reductase: dfrB.
* Thiamine => 5-(2-Hydroxyethyl)-4-methylthiazole + 4-Amino-5-hydroxymethyl-2-methylpyrimidine. Thiamine + H2O <=> 4-Amino-5-hydroxymethyl-2-methylpyrimidine + 5-(2-Hydroxyethyl)-4-methylthiazole + H+ (R02133, EC 3.5.99.2). Catalysed by thiaminase (transcriptional activator TenA): tenA (SA268_2006).
* 4-Amino-5-hydroxymethyl-2-methylpyrimidine => 4-Amino-2-methyl-5-(phosphooxymethyl)pyrimidine. ATP + 4-Amino-5-hydroxymethyl-2-methylpyrimidine <=> ADP + 4-Amino-2-methyl-5-(phosphooxymethyl)pyrimidine (R03471, EC 2.7.1.49). Catalysed by hydroxymethylpyrimidine/phosphomethylpyrimidine kinase: thiD.
* 5-(2-Hydroxyethyl)-4-methylthiazole => 4-Methyl-5-(2-phosphooxyethyl)thiazole. ATP + 5-(2-Hydroxyethyl)-4-methylthiazole <=> ADP + 4-Methyl-5-(2-phosphooxyethyl)thiazole (R04448, EC 2.7.1.50). Catalysed by hydroxyethylthiazole kinase: thiM (SA268_2004).
* Enzyme N6-(dihydrolipoyl)lysine <=> Enzyme N6-(lipoyl)lysine. Enzyme N6-(dihydrolipoyl)lysine + NAD+ <=> Enzyme N6-(lipoyl)lysine + NADH + H+ (R07618, EC 1.8.1.4). Catalysed by dihydrolipoyl dehydrogenase: pdhD (SA268_0984), bfmBC (SA268_1477).
* Pyridoxal <=> Pyridoxal phosphate. ATP + Pyridoxal <=> ADP + Pyridoxal phosphate (R00174, EC 2.7.1.35). Catalysed by pyridoxine kinase: thiD (SA268_0533).
* L-Methionine => S-Adenosyl-L-methionine. Orthophosphate + Diphosphate + S-Adenosyl-L-methionine <=> ATP + L-Methionine + H2O (R00177, EC 2.5.1.6). Catalysed by S-adenosylmethionine synthetase: SA268_1734.
* Nicotinate => Nicotinate D-ribonucleotide. Nicotinate D-ribonucleotide + Diphosphate + ADP + Orthophosphate <=> Nicotinate + 5-Phospho-alpha-D-ribose 1-diphosphate + ATP + H2O + H+ (R01724, EC 6.3.4.21). Catalysed by nicotinate phosphoribosyltransferase: SA268_1910.
* Pyridoxine <=> Pyridoxine phosphate. ATP + Pyridoxine <=> ADP + Pyridoxine phosphate (R01909, EC 2.7.1.35). Catalysed by pyridoxine kinase: thiD.
* L-Cysteine => [Enzyme]-S-sulfanylcysteine. [Enzyme]-cysteine + L-Cysteine <=> [Enzyme]-S-sulfanylcysteine + L-Alanine (R07460, EC 2.8.1.7). Catalysed by cysteine desulfurase: SA268_1579, SA268_1664.
* Octanoic acid => [Lipoyl-carrier protein E2]-N6-octanoyl-L-lysine. ATP + Octanoic acid + Lipoyl-carrier protein E2 <=> [Lipoyl-carrier protein E2]-N6-octanoyl-L-lysine + AMP + Diphosphate (R12429, EC 6.3.1.20). Catalysed by lipoate---protein ligase: SA268_0297, SA268_0914.
* 7,8-Dihydrobiopterin => Tetrahydrobiopterin. Tetrahydrobiopterin + NADP+ <=> 7,8-Dihydrobiopterin + NADPH + H+ (R11765, EC 1.5.1.3). Catalysed by dihydrofolate reductase: dfrB.
* THF-polyglutamate <=> THF-polyglutamate. ATP + THF-polyglutamate(n) + L-Glutamate <=> ADP + Orthophosphate + THF-polyglutamate(n+1) (R04241, EC 6.3.2.17). Catalysed by dihydrofolate synthase / folylpolyglutamate synthase: folC.

## Modules complete in this genome
* Riboflavin biosynthesis, plants and bacteria, GTP => riboflavin/FMN/FAD (M00125)
* Tetrahydrofolate biosynthesis, GTP => THF (M00126)
* Adenine ribonucleotide biosynthesis, IMP => ADP,ATP (M00049)
* Pyrimidine ribonucleotide biosynthesis, UMP => UDP/UTP,CDP/CTP (M00052)
* C1-unit interconversion, prokaryotes (M00140)
* Menaquinone biosynthesis, chorismate (+ polyprenyl-PP) => menaquinol (M00116)
* Pantothenate biosynthesis, valine/L-aspartate => pantothenate (M00119)
* Coenzyme A biosynthesis, pantothenate => CoA (M00120)
* Biotin biosynthesis, pimeloyl-ACP/CoA => biotin (M00123)
* Biotin biosynthesis, BioW pathway, pimelate => pimeloyl-CoA => biotin (M00577)
* Lipoic acid biosynthesis, animals and bacteria, octanoyl-ACP => dihydrolipoyl-H => dihydrolipoyl-E2 (M00883)
* Molybdenum cofactor biosynthesis, GTP => molybdenum cofactor (M00880)
* Heme biosynthesis, bacteria, glutamyl-tRNA => coproporphyrin III => heme (M00926)
* Pyridoxal phosphate biosynthesis, R5P + glyceraldehyde-3P + glutamine => pyridoxal-P (M00916)
